Thiamine metabolism in Firmicutes bacterium CAG:114
Subsystem of 1263001.0 (lanl/friendlyNets), a genome-scale metabolic model of Firmicutes bacterium CAG:114. It holds 8 reactions and 6 genes.
The model file names no subsystems; reactions are grouped by the subsystem or pathway that their identifiers have in BiGG, VMH, KEGG or MetaCyc, so a group may be only a fragment of its pathway.

- Toxopyrimidine + ATP → 4-Amino-5-phosphomethyl-2-methylpyrimidine + ADP + H+ in the cytosol. ATP:4-amino-5-hydroxymethyl-2-methylpyrimidine 5-phosphotransferase (EC 2.7.1.49), encoded by CCY25731.1.
- ATP + H+ + 4-Amino-5-phosphomethyl-2-methylpyrimidine → ADP + 4-Amino-2-methyl-5-diphosphomethylpyrimidine in the cytosol. ATP:4-amino-2-methyl-5-phosphomethylpyrimidine phosphotransferase (EC 2.7.4.7), encoded by CCY25731.1.
- 4-Methyl-5--2-phosphoethyl-thiazole + 4-Amino-2-methyl-5-diphosphomethylpyrimidine → Thiamine phosphate + PPi in the cytosol. 2-methyl-4-amino-5-hydroxymethylpyrimidine-diphosphate:4-methyl-5-(2-phosphoethyl)-thiazole 2-methyl-4-aminopyridine-5-methenyltransferase (EC 2.5.1.3), encoded by CCY26282.1.
- 2-(2-Carboxy-4-methylthiazol-5-yl)ethyl phosphate + 2 H+ + 4-Amino-2-methyl-5-diphosphomethylpyrimidine → CO2 + PPi + Thiamine phosphate in the cytosol. thiamine-phosphate diphosphorylase (EC 2.5.1.3), encoded by CCY26282.1.
- S-Adenosyl-L-methionine + AIR ⇌ CO + 5'-Deoxyadenosine + Formate + L-Methionine + H+ + 4-Amino-5-phosphomethyl-2-methylpyrimidine in the cytosol. thiC (gene name) (EC 4.1.99.17), encoded by CCY25916.1.
- Thiamin + ATP → TPP + AMP + H+ in the cytosol. ATP:thiamine diphosphotransferase (EC 2.7.6.2), encoded by CCY26401.1.
- Pyruvate + H+ + Glyceraldehyde3-phosphate → CO2 + 1-deoxy-D-xylulose5-phosphate in the cytosol. 1-Deoxy-D-xylulose-5-phosphate pyruvate-lyase (carboxylating) (EC 2.2.1.7), encoded by CCY26018.1.
- 4-Methyl-5--2-hydroxyethyl-thiazole + ATP → ADP + H+ + 4-Methyl-5--2-phosphoethyl-thiazole in the cytosol. ATP:4-methyl-5-(2-hydroxyethyl)-thiazole 2-phosphotransferase (EC 2.7.1.50), encoded by CCY25914.1.